A KEGG organism pathway
Organism: Streptococcus pyogenes M1 GAS (serotype M1) (Prokaryotes > Bacteria > Bacilli > Streptococcus)
The steps and any description are KEGG's general ones. This genome's genes are matched to them by orthology.

## Reaction sequence 1
1. Pyruvate + Thiamin diphosphate => 2-(alpha-Hydroxyethyl)thiamine diphosphate. Pyruvate + Thiamin diphosphate <=> 2-(alpha-Hydroxyethyl)thiamine diphosphate + CO2 (R00014, EC 1.2.4.1). Catalysed by pyruvate dehydrogenase E1 component subunit alpha: acoA (SPy_1026); pyruvate dehydrogenase E1 component subunit beta: acoB (SPy_1028).
2. 2-(alpha-Hydroxyethyl)thiamine diphosphate + Enzyme N6-(lipoyl)lysine <=> [Dihydrolipoyllysine-residue acetyltransferase] S-acetyldihydrolipoyllysine + Thiamin diphosphate (R03270, EC 1.2.4.1). Catalysed by pyruvate dehydrogenase E1 component subunit alpha: acoA; pyruvate dehydrogenase E1 component subunit beta: acoB.
3. [Dihydrolipoyllysine-residue acetyltransferase] S-acetyldihydrolipoyllysine <=> Acetyl-CoA + Enzyme N6-(dihydrolipoyl)lysine. Acetyl-CoA + Enzyme N6-(dihydrolipoyl)lysine <=> CoA + [Dihydrolipoyllysine-residue acetyltransferase] S-acetyldihydrolipoyllysine (R02569, EC 2.3.1.12). Catalysed by pyruvate dehydrogenase E2 component (dihydrolipoyllysine-residue acetyltransferase): acoC (SPy_1029).
Alternative to steps 1-3: Pyruvate => Acetyl-CoA. Pyruvate + CoA + NAD+ <=> Acetyl-CoA + CO2 + NADH + H+ (R00209, EC 1.2.1.104). Catalysed by pyruvate dehydrogenase E1 component subunit alpha: acoA; pyruvate dehydrogenase E1 component subunit beta: acoB; dihydrolipoyl dehydrogenase: acoL (SPy_1031); pyruvate dehydrogenase E2 component (dihydrolipoyllysine-residue acetyltransferase): acoC.
4. Enzyme N6-(dihydrolipoyl)lysine <=> Enzyme N6-(lipoyl)lysine. Enzyme N6-(dihydrolipoyl)lysine + NAD+ <=> Enzyme N6-(lipoyl)lysine + NADH + H+ (R07618, EC 1.8.1.4). Catalysed by dihydrolipoyl dehydrogenase: acoL.

## Reaction sequence 2
1. Acetyl-CoA <=> Acetyl phosphate. Acetyl-CoA + Orthophosphate <=> CoA + Acetyl phosphate (R00230, EC 2.3.1.8). Catalysed by phosphate acetyltransferase: pta (SPy_1128).
2. Acetyl phosphate <=> Acetate. ATP + Acetate <=> ADP + Acetyl phosphate (R00315, EC 2.7.2.1). Catalysed by acetate kinase: ackA (SPy_0109).

## Further reactions
Phosphoenolpyruvate => Oxaloacetate. Orthophosphate + Oxaloacetate <=> H2O + Phosphoenolpyruvate + CO2 (R00345, EC 4.1.1.31). Catalysed by phosphoenolpyruvate carboxylase: ppc (SPy_0608).
Phosphoenolpyruvate => Pyruvate. ATP + Pyruvate <=> ADP + Phosphoenolpyruvate (R00200, EC 2.7.1.40). Catalysed by pyruvate kinase: pyk (SPy_1282).
Acetyl phosphate => Acetate. Acetyl phosphate + H2O <=> Acetate + Orthophosphate (R00317, EC 3.6.1.7). Catalysed by acylphosphatase: SPy_0352.
Acetyl-CoA + Formate <=> Pyruvate. Acetyl-CoA + Formate <=> CoA + Pyruvate (R00212, EC 2.3.1.54). Catalysed by formate C-acetyltransferase: pfl (SPy_1849).
Acetyl-CoA => Acetoacetyl-CoA. 2 Acetyl-CoA <=> CoA + Acetoacetyl-CoA (R00238, EC 2.3.1.9). Catalysed by acetyl-CoA C-acetyltransferase: SPy_0140, SPy_0524, atoB (SPy_1637).
(S)-Malate <=> Pyruvate. (S)-Malate + NAD+ <=> Pyruvate + CO2 + NADH + H+ (R00214, EC 1.1.1.38). Catalysed by malate dehydrogenase (oxaloacetate-decarboxylating): SPy_1110.
Acetyl-CoA => Malonyl-CoA. ATP + Acetyl-CoA + HCO3- <=> ADP + Orthophosphate + Malonyl-CoA (R00742, EC 6.4.1.2). Catalysed by acetyl-CoA carboxylase, biotin carboxylase subunit: accC (SPy_1745); acetyl-CoA carboxylase carboxyl transferase subunit alpha: accA (SPy_1743); acetyl-CoA carboxylase carboxyl transferase subunit beta: accD (SPy_1744); acetyl-CoA carboxylase biotin carboxyl carrier protein: accB (SPy_1747).
(R)-Lactate <=> Pyruvate. (R)-Lactate + NAD+ <=> Pyruvate + NADH + H+ (R00704, EC 1.1.1.28). Catalysed by D-lactate dehydrogenase: ddh (SPy_1170).
Phosphoenolpyruvate => Pyruvate. Nucleoside triphosphate + Pyruvate <=> NDP + Phosphoenolpyruvate (R02320, EC 2.7.1.40). Catalysed by pyruvate kinase: pyk.
Oxaloacetate => Pyruvate. Oxaloacetate + 2 Sodium cation <=> Pyruvate + CO2 + 2 Sodium cation (R12212, EC 7.2.4.2). Catalysed by oxaloacetate decarboxylase (Na+ extruding) subunit alpha: SPy_1174, oadA (SPy_1191); oxaloacetate decarboxylase (Na+ extruding) subunit gamma: SPy_1175; carboxybiotin decarboxylase: SPy_1177, SPy_1184.
(S)-Lactate <=> Pyruvate. (S)-Lactate + NAD+ <=> Pyruvate + NADH + H+ (R00703, EC 1.1.1.27). Catalysed by L-lactate dehydrogenase: ldh (SPy_1151).
Ethanol <=> Acetaldehyde. Ethanol + NAD+ <=> Acetaldehyde + NADH + H+ (R00754, EC 1.1.1.1). Catalysed by alcohol dehydrogenase, propanol-preferring: adhA (SPy_0044).
(R)-S-Lactoylglutathione => (R)-Lactate. (R)-S-Lactoylglutathione + H2O <=> Glutathione + (R)-Lactate (R01736, EC 3.1.2.6). Catalysed by hydroxyacylglutathione hydrolase: SPy_0646.
(R)-S-Lactoylglutathione <=> Methylglyoxal. (R)-S-Lactoylglutathione <=> Glutathione + Methylglyoxal (R02530, EC 4.4.1.5). Catalysed by lactoylglutathione lyase: gloA (SPy_0511).

This pathway is Pyruvate metabolism - Streptococcus pyogenes M1 GAS (serotype M1).
KEGG pathway spy00620
Class: Metabolism > Carbohydrate metabolism

## Modules complete in this genome
Phosphate acetyltransferase-acetate kinase pathway, acetyl-CoA => acetate (M00579)
Pyruvate oxidation, pyruvate => acetyl-CoA (M00307)
